Valine, leucine and isoleucine degradation in Brucella melitensis (strain M5-90)
Subsystem of Path2Models BMID000000140555, a genome-scale metabolic model of Brucella melitensis (strain M5-90). It holds 32 reactions and 34 genes.
The model assigns no subsystems; reactions are grouped by the KEGG pathway of their KEGG reaction, so a group may be only a fragment of its pathway. Arrows are two-way because the pipeline did not curate directions.

- CoA + acetoacetyl-CoA(4-) <=> 2 acetyl-CoA(4-) in the intracellular. Acetyl-CoA:acetyl-CoA C-acetyltransferase (EC 2.3.1.16, 2.3.1.9), encoded by BM590_A1765 or BM590_B0424 or BM590_B0760.
- acetoacetate + acetyl-CoA(4-) <=> (3S)-3-hydroxy-3-methylglutaryl-CoA(5-) in the intracellular. (S)-3-hydroxy-3-methylglutaryl-CoA acetoacetate-lyase (acetyl-CoA-forming) (EC 4.1.3.4), encoded by BM590_A0016.
- H2O + 3-methylglutaconyl-CoA <=> (3S)-3-hydroxy-3-methylglutaryl-CoA(5-) in the intracellular. (S)-3-Hydroxy-3-methylglutaryl-CoA hydro-lyase (trans-3-methylglutaconyl-CoA-forming) (EC 4.2.1.18), encoded by BM590_A0015.
- H(+) + ADP + phosphate + 3-methylglutaconyl-CoA <=> ATP + 3-methylbut-2-enoyl-CoA + bicarbonate in the intracellular. 3-Methylcrotonoyl-CoA:carbon-dioxide ligase (ADP-forming) (EC 6.4.1.4), encoded by BM590_A0017 or BM590_A0018.
- H(+) + (S)-methylmalonyl-CoA(5-) + ADP + phosphate <=> ATP + bicarbonate + propionyl-CoA(4-) in the intracellular. Propanoyl-CoA:carbon-dioxide ligase (ADP-forming) (EC 6.4.1.3), encoded by BM590_A1186 or BM590_A1187.
- CoA + NAD(+) + (S)-methylmalonate semialdehyde <=> NADH(2-) + CO(2) + propionyl-CoA(4-) in the intracellular. (S)-Methylmalonate semialdehyde:NAD+ oxidoreductase (CoA-propanoylating) (EC 1.2.1.27), encoded by BM590_A1822.
- 2 H(+) + (S)-3-methyl-2-oxovalerate + Thiamine diphosphate <=> CO(2) + 2-Methyl-1-hydroxybutyl-TPP in the intracellular. R07603 (EC 1.2.4.4), encoded by BM590_B0034 or BM590_B0496 or BM590_B0497 or BM590_B1079 or BM590_A1124 or BM590_A1905 or BM590_B0498 or BM590_B0499.
- H(+) + [Dihydrolipoyllysine-residue (2-methylpropanoyl)transferase] S-(2-methylbutanoyl)dihydrolipoyllysine + Thiamine diphosphate <=> 2-Methyl-1-hydroxybutyl-TPP + Enzyme N6-(lipoyl)lysine in the intracellular. R07604 (EC 1.2.4.4), encoded by BM590_B0034 or BM590_B0496 or BM590_B0497 or BM590_B1079 or BM590_A1124 or BM590_A1905 or BM590_B0498 or BM590_B0499.
- H(+) + NADH(2-) + Enzyme N6-(lipoyl)lysine <=> dihydrolipoylprotein + NAD(+) in the intracellular. enzyme N6-(dihydrolipoyl)lysine:NAD+ oxidoreductase (EC 1.8.1.4), encoded by BM590_A1124 or BM590_A1905 or BM590_B0499 or BM590_A1909 or BM590_A1910 or BM590_B0034 or BM590_B0496 or BM590_B0497 or BM590_B0498 or BM590_B1079 or BM590_A1125 or BM590_A1126 or BM590_A1127 or BM590_B0036 or BM590_B1081.
- dihydrolipoylprotein + 2-methylbutanoyl-CoA <=> CoA + [Dihydrolipoyllysine-residue (2-methylpropanoyl)transferase] S-(2-methylbutanoyl)dihydrolipoyllysine in the intracellular. (S)-2-methylbutanoyl-CoA:enzyme N6-(dihydrolipoyl)lysine S-(2-methylbutanoyl)transferase (EC 2.3.1.168), encoded by BM590_B0498 or BM590_A1124 or BM590_A1905 or BM590_B0034 or BM590_B0496 or BM590_B0497 or BM590_B0499 or BM590_B1079.
- dihydrolipoylprotein + isobutyryl-CoA <=> CoA + [Dihydrolipoyllysine-residue (2-methylpropanoyl)transferase] S-(2-methylpropanoyl)dihydrolipoyllysine in the intracellular. 2-methylpropanoyl-CoA:enzyme N6-(dihydrolipoyl)lysine S-(2-methylpropanoyl)transferase (EC 2.3.1.168), encoded by BM590_B0498.
- H(+) + [Dihydrolipoyllysine-residue (2-methylpropanoyl)transferase] S-(2-methylpropanoyl)dihydrolipoyllysine + Thiamine diphosphate <=> 2-Methyl-1-hydroxypropyl-TPP + Enzyme N6-(lipoyl)lysine in the intracellular. R07600 (EC 1.2.4.4), encoded by BM590_B0034 or BM590_B0496 or BM590_B0497 or BM590_B1079.
- 2 H(+) + 3-methyl-2-oxobutanoate + Thiamine diphosphate <=> CO(2) + 2-Methyl-1-hydroxypropyl-TPP in the intracellular. R07599 (EC 1.2.4.4), encoded by BM590_B0034 or BM590_B0496 or BM590_B0497 or BM590_B1079.
- 2 H(+) + 4-methyl-2-oxopentanoate + Thiamine diphosphate <=> CO(2) + 3-Methyl-1-hydroxybutyl-TPP in the intracellular. R07601 (EC 1.2.4.4), encoded by BM590_B0034 or BM590_B0496 or BM590_B0497 or BM590_B1079.
- H(+) + [Dihydrolipoyllysine-residue (2-methylpropanoyl)transferase] S-(3-methylbutanoyl)dihydrolipoyllysine + Thiamine diphosphate <=> 3-Methyl-1-hydroxybutyl-TPP + Enzyme N6-(lipoyl)lysine in the intracellular. R07602 (EC 1.2.4.4), encoded by BM590_B0034 or BM590_B0496 or BM590_B0497 or BM590_B1079.
- dihydrolipoylprotein + isovaleryl-CoA <=> CoA + [Dihydrolipoyllysine-residue (2-methylpropanoyl)transferase] S-(3-methylbutanoyl)dihydrolipoyllysine in the intracellular. 3-methylbutanoyl-CoA:enzyme N6-(dihydrolipoyl)lysine S-(3-methylbutanoyl)transferase (EC 2.3.1.168), encoded by BM590_B0498.
- 3-hydroxy-2-isobutyrate + NAD(+) <=> H(+) + NADH(2-) + (S)-methylmalonate semialdehyde in the intracellular. 3-Hydroxy-2-methylpropanoate:NAD+ oxidoreductase (EC 1.1.1.31, 1.1.1.35), encoded by BM590_B0759.
- H2O + NAD(+) + (S)-methylmalonate semialdehyde <=> 2 H(+) + NADH(2-) + methylmalonate(2-) in the intracellular. (S)-Methylmalonate semialdehyde:NAD+ oxidoreductase (EC 1.2.1.3), encoded by BM590_A0217 or BM590_B0872.
- H(+) + NADH(2-) + 2-methylacetoacetyl-CoA(4-) <=> (2S,3S)-3-hydroxy-2-methylbutanoyl-CoA(4-) + NAD(+) in the intracellular. (2S,3S)-3-hydroxy-2-methylbutanoyl-CoA:NAD+ oxidoreductase (EC 1.1.1.178, 1.1.1.35), encoded by BM590_B0759.
- H2O + 2-methylbut-2-enoyl-CoA <=> (2S,3S)-3-hydroxy-2-methylbutanoyl-CoA(4-) in the intracellular. (2S,3S)-3-Hydroxy-2-methylbutanoyl-CoA hydro-liase (EC 4.2.1.17), encoded by BM590_A2172 or BM590_B0759.
- H(+) + NADH(2-) + NH4(+) + 4-methyl-2-oxopentanoate <=> L-leucine zwitterion + H2O + NAD(+) in the intracellular. L-leucine:NAD+ oxidoreductase (deaminating) (EC 1.4.1.9), encoded by BM590_B0635.
- 4-methyl-2-oxopentanoate + L-glutamate <=> L-leucine zwitterion + 2-oxoglutarate in the intracellular. L-Leucine:2-oxoglutarate aminotransferase (EC 2.6.1.42, 2.6.1.6, 2.6.1.67), encoded by BM590_B0635.
- 3-methyl-2-oxobutanoate + L-glutamate <=> L-valine zwitterion + 2-oxoglutarate in the intracellular. L-Valine:2-oxoglutarate aminotransferase (EC 2.6.1.42, 2.6.1.6), encoded by BM590_B0635.
- 2-oxoglutarate + L-isoleucine zwitterion <=> (S)-3-methyl-2-oxovalerate + L-glutamate in the intracellular. L-Isoleucine:2-oxoglutarate aminotransferase (EC 2.6.1.42, 2.6.1.67), encoded by BM590_B0635.
- H2O + L-isoleucine zwitterion + dioxygen <=> NH4(+) + hydrogen peroxide + (S)-3-methyl-2-oxovalerate in the intracellular. L-Isoleucine:oxygen oxidoreductase (deaminating) (EC 1.4.3.2), encoded by BM590_B0635.
- H(+) + NADH(2-) + NH4(+) + 3-methyl-2-oxobutanoate <=> L-valine zwitterion + H2O + NAD(+) in the intracellular. L-Valine:NAD+ oxidoreductase(deaminating) (EC 1.4.1.23, 1.4.1.9), encoded by BM590_B0635.
- L-alanine zwitterion + (S)-methylmalonate semialdehyde <=> (S)-3-aminoisobutyric acid zwitterion + pyruvate in the intracellular. L-Alanine:3-oxopropanoate aminotransferase (EC 2.6.1.18), encoded by BM590_B0891.
- H2O + 3-methylbut-2-enoyl-CoA <=> 3-hydroxyisovaleryl-CoA in the intracellular. 3-Hydroxyisopentyl-CoA hydro-lyase (EC 4.2.1.17), encoded by BM590_A2172 or BM590_B0759.
- H(+) + isovaleryl-CoA + FAD <=> H(+) + FADH2 + 3-methylbut-2-enoyl-CoA in the intracellular. 3-methylbutanoyl-CoA:(acceptor) 2,3-oxidoreductase (EC 1.3.8.4, 1.3.8.7, 1.3.99.10, 1.3.99.3), encoded by BM590_A0019.
- succinyl-CoA(5-) <=> (R)-methylmalonyl-CoA(5-) in the intracellular. (R)-Methylmalonyl-CoA CoA-carbonylmutase (EC 5.4.99.2), encoded by BM590_A1188.
- (R)-methylmalonyl-CoA(5-) <=> (S)-methylmalonyl-CoA(5-) in the intracellular. Methylmalonyl-CoA epimerase (EC 5.1.99.1), encoded by BM590_A0828.
- H2O + methacrylyl-CoA <=> (S)-3-hydroxyisobutyryl-CoA in the intracellular. (S)-3-Hydroxyisobutyryl-CoA hydro-lyase (EC 4.2.1.17), encoded by BM590_A2172 or BM590_B0759.